GFM_MEintmetabat2297_SEED_model (celawson87/reverseEcology): Nicotinate and nicotinamide metabolism
Organism: an organism or community that the file does not name
10 reactions and 11 genes.
The model file names no subsystems; reactions are grouped by the subsystem or pathway that their identifiers have in BiGG, VMH, KEGG or MetaCyc, so a group may be only a fragment of its pathway.

1. L-aspartate oxidase, EC 1.4.3.16
   L-Aspartate + O2 → H+ + Iminoaspartate + H2O2  (cytosol_0)
   Genes: kb|g.236106.CDS.1202 or kb|g.236106.CDS.402

2. quinolinate synthase, EC 2.5.1.72
   Iminoaspartate + Glycerone-phosphate → Quinolinate + H+ + 2 H2O + Phosphate  (cytosol_0)
   Genes: kb|g.236106.CDS.713

3. Nicotinate-nucleotide:pyrophosphate phosphoribosyltransferase, EC 2.4.2.19
   Quinolinate + 2 H+ + PRPP → CO2 + Nicotinate ribonucleotide + PPi  (cytosol_0)
   Genes: kb|g.236106.CDS.401 or kb|g.236106.CDS.1201

4. ATP:nicotinamide-nucleotide adenylyltransferase, EC 2.7.7.1
   ATP + Nicotinate ribonucleotide ⇌ PPi + Deamido-NAD  (cytosol_0)
   Genes: kb|g.236106.CDS.603

5. Deamino-NAD+:ammonia ligase (AMP-forming), EC 6.3.1.5
   ATP + NH3 + Deamido-NAD → AMP + NAD + PPi  (cytosol_0)
   Genes: kb|g.236106.CDS.1102

6. Deamido-NAD+:L-glutamine amido-ligase (AMP-forming), EC 6.3.5.1
   ATP + H2O + Deamido-NAD + L-Glutamine → AMP + NAD + PPi + L-Glutamate  (cytosol_0)
   Genes: kb|g.236106.CDS.1102

7. Nicotinate D-ribonucleoside:orthophosphate ribosyltransferase, EC 2.4.2.1
   Nicotinate D-ribonucleoside + Phosphate ⇌ Ribose 1-phosphate + Niacin  (cytosol_0)
   Genes: kb|g.236106.CDS.844

8. N-Ribosylnicotinamide:orthophosphate ribosyltransferase, EC 2.4.2.1
   Phosphate + N-Ribosylnicotinamide ⇌ Ribose 1-phosphate + Nicotinamide  (cytosol_0)
   Genes: kb|g.236106.CDS.844

9. NADPH:NAD+ oxidoreductase (B-specific), EC 1.6.1.2
   NAD + NADPH ⇌ NADP + NADH  (cytosol_0)
   Genes: kb|g.236106.CDS.315 or kb|g.236106.CDS.316

10. ATP:NAD+ 2'-phosphotransferase, EC 2.7.1.23
   ATP + NAD ⇌ NADP + ADP  (cytosol_0)
   Genes: kb|g.236106.CDS.55